S1SBMLmodel (csiharath/Mitocore_Calpainopathy): Urea Cycle
Organism: Homo sapiens
4 reactions and 4 genes.

1. ARGSS ATP + L-Citrulline + L-Aspartate --> AMP + Diphosphate + N-(L-Arginino)succinate (ARGSS), EC 6.3.4.5
   ATP + L-Aspartate + L-Citrulline → H + AMP + Diphosphate + N-(L-Arginino)succinate  (cytosol)
   Genes: ASS1

2. ARGSL N-(L-Arginino)succinate --> Fumarate + L-Arginine (ARGSL), EC 4.3.2.1
   N-(L-Arginino)succinate ⇌ Fumarate + L-Arginine  (cytosol)
   Genes: ASL

3. ARGN L-Arginine + H2O --> L-Ornithine + Urea (ARGN), EC 3.5.3.1
   H2O + L-Arginine → L-Ornithine + Urea  (cytosol)
   Genes: ARG1

4. ARGNm L-Arginine + H2O --> L-Ornithine + Urea (ARGNm), EC 3.5.3.1
   H2O + L-Arginine → L-Ornithine + Urea  (mitochondrion)
   Genes: ARG2

Genes: ARG1, ASL, ASS1, ARG2